Model Exported from COBRA Toolbox (medeirosfilho1/Integration-paeruginosa): Methionine and cysteine metabolism
Organism: Pseudomonas aeruginosa PAO1
3 reactions and 2 genes.
The model file names no subsystems; reactions are grouped by the subsystem or pathway that their identifiers have in BiGG, VMH, KEGG or MetaCyc, so a group may be only a fragment of its pathway.

reaction | equation | compartment | EC | gene rule | PMID
AHC_f | S-Adenosyl-L-homocysteine + H2O => Adenosine + L-Homocysteine | cytoplasm | - | sahH | -
AHC_b | Adenosine + L-Homocysteine => S-Adenosyl-L-homocysteine + H2O | cytoplasm | - | sahH | -
MTHPTGHM | 5mthglu + L-Homocysteine => L-Methionine + thglu | cytoplasm | - | metE | -